AGORA2 Lactobacillus casei UW4: Vitamin B12 metabolism
Organism: Lactobacillus casei UW4
14 reactions and 5 genes.
Reactions are grouped by the subsystem they have in other AGORA2 strains.

reaction | equation | compartment | EC | gene rule | PMID
Cobinamide adenyltransferase | ATP + Cobinamide + H+ <-> Adenosyl cobinamide + triphosphate(5-) | cytoplasm | 2.5.1.17 | - | -
adenosylcobinamide amidohydrolase | adenosyl-cobyric acid + 1-Aminopropan-2-ol <-> Adenosyl cobinamide + H2O | cytoplasm | 3.5.1.90 | WP_003601249.1 | -
Adenosyl cobinamide kinase | Adenosyl cobinamide + ATP -> Adenosyl cobinamide phosphate + ADP + H+ | cytoplasm | 2.7.1.156 | - | -
Adenosyl cobinamide phosphate guanyltransferase | Adenosyl cobinamide phosphate + GTP + H+ -> Adenosine-GDP-cobinamide + Diphosphate | cytoplasm | 2.7.1.156 | - | -
Adenosylcobalamin 5-phosphate synthase | Adenosine-GDP-cobinamide + N1-(alpha-D-ribosyl)-5,6-dimethylbenzimidazole -> Adenosylcobalamin + GMP + H+ | cytoplasm | 3.1.3.73 | - | -
Coenzyme B12 biosynthesis/Uroporphyrinogen III to Coenzyme B12 | 2 ATP + 2 L-glutamine + 2 H2O + Hydrogenobyrinate -> 2 ADP + 2 L-glutamate + 2 H+ + Hydrogenobyrinate a,c diamide + 2 phosphate | cytoplasm | - | WP_018041517.1 | -
Oxygen Independent coproporphyrinogen-III oxidase | 2 S-Adenosyl-L-methionine + Coproporphyrinogen III -> 2 CO2 + 2 5-Deoxyadenosine + 2 L-methionine + Protoporphyrinogen IX | cytoplasm | 1.3.99.22 | A3OG_RS0100860 | -
protoporphyrinogen oxidase (anaerobic) | 3 Fumarate + Protoporphyrinogen IX -> Protoporphyrin + 3 Succinate | cytoplasm | 1.3.3.4 | - | -
cob(I)yrinic acid a,c-diamide adenosyltransferase | ATP + Cob(I)yrinate a,c diamide + H+ -> Adenosyl cobyrinate diamide + triphosphate(5-) | cytoplasm | 2.5.1.17 | 1051661.3.2211_30.peg | -
adenosylcobyric acid synthase (glutamine-hydrolysing) | Adenosyl cobyrinate diamide + 4 ATP + 4 L-glutamine + 4 H2O -> adenosyl-cobyric acid + 4 ADP + 4 L-glutamate + 4 H+ + 4 phosphate | cytoplasm | 6.3.5.10 | 1051661.3.254.peg | -
alpha-ribazole 5-phosphate phosphatase | N1-(5-Phospho-alpha-D-ribosyl)-5,6-dimethylbenzimidazole + H2O -> phosphate + N1-(alpha-D-ribosyl)-5,6-dimethylbenzimidazole | cytoplasm | 3.1.3.- | - | -
uroporphyrinogen methyltransferase | 2 S-Adenosyl-L-methionine + Uroporphyrinogen III -> 2 S-Adenosyl-L-homocysteine + dihydrosirohydrochlorin + H+ | cytoplasm | 2.1.1.107 | - | -
sirohydrochlorin dehydrogenase (NAD) | dihydrosirohydrochlorin + NAD+ -> H+ + NADH + sirohydrochlorin | cytoplasm | 1.3.1.76, 2.1.1.107 | - | -
sirohydrochlorin ferrochelatase | Fe2+ + sirohydrochlorin -> 3 H+ + Siroheme | cytoplasm | 2.1.1.107, 1.3.1.76, 4.99.1.4 | - | -

Genes: WP_003601249.1, 1051661.3.254.peg, WP_018041517.1, A3OG_RS0100860, 1051661.3.2211_30.peg